De Novo Triacylglycerol Biosynthesis TG(15:0/20:1(11Z)/20:4(5Z,8Z,11Z,14Z)) (SMP0064990, PW066000)

Organism: Mus musculus
Category: Metabolic

Reactions:
1. NADH + Dihydroxyacetone phosphate + Hydrogen Ion => NAD + Glycerol 3-phosphate; catalysed by Glycerol-3-phosphate dehydrogenase [NAD(+)], cytoplasmic (Gpd1)
2. Pentadecanoyl-CoA + Glycerol 3-phosphate => Coenzyme A + LPA(15:0/0:0); catalysed by Glycerol-3-phosphate acyltransferase 1, mitochondrial (Gpam)
3. Transport: LPA(15:0/0:0) [Mitochondrial Outer Membrane] => LPA(15:0/0:0) [Endoplasmic Reticulum Membrane]
4. Gondoyl-CoA + LPA(15:0/0:0) => Coenzyme A + PA(15:0/20:1(11Z)); catalysed by 1-acyl-sn-glycerol-3-phosphate acyltransferase beta (Agpat2)
5. Water + PA(15:0/20:1(11Z)) => DG(15:0/20:1(11Z)/0:0) + Phosphate; catalysed by Phosphatidate phosphatase LPIN1 (Lpin1)
6. DG(15:0/20:1(11Z)/0:0) + Arachidonyl-CoA => Coenzyme A + TG(15:0/20:1(11Z)/20:4(5Z,8Z,11Z,14Z)); catalysed by Diacylglycerol O-acyltransferase 1 (Dgat1)

Linked pathways:
Glycolysis via Dihydroxyacetone phosphate

Proteins:
Diacylglycerol O-acyltransferase 1 (Dgat1, Q9Z2A7); Glycerol-3-phosphate acyltransferase 1, mitochondrial (Gpam, Q61586); Phosphatidate phosphatase LPIN1 (Lpin1, Q91ZP3); 1-acyl-sn-glycerol-3-phosphate acyltransferase beta (Agpat2, Q8K3K7); Glycerol-3-phosphate dehydrogenase [NAD(+)], cytoplasmic (Gpd1, P13707)

Metabolites:
Arachidonyl-CoA; Coenzyme A; DG(15:0/20:1(11Z)/0:0); Dihydroxyacetone phosphate; Glycerol 3-phosphate; Gondoyl-CoA; Hydrogen Ion; LPA(15:0/0:0); NAD; NADH; PA(15:0/20:1(11Z)); Pentadecanoyl-CoA; Phosphate; TG(15:0/20:1(11Z)/20:4(5Z,8Z,11Z,14Z)); Water

Summary:
A triglyceride (TG, triacylglycerol, TAG, or triacylglyceride) is an ester derived from glycerol and three fatty acids. Triglycerides are the main constituents of body fat in humans and other animals, as well as vegetable fat. They are also present in the blood to enable the bidirectional transference of adipose fat and blood glucose from the liver, and are a major component of human skin oils (Wikipedia). De novo biosynthesis of triglycerides is also known as the phosphatidic acid pathway, and it is mainly associated with the liver and adipose tissue. All membrane-localized enzymes are coloured dark green in the image. First, dihydroxyacetone phosphate (or glycerone phosphate) from glycolysis is used by the cytosolic enzyme glycerol-3-phosphate dehydrogenase [NAD(+)] to synthesize sn-glycerol 3-phosphate. Second, the mitochondrial outer membrane enzyme glycerol-3-phosphate acyltransferase esterifies an acyl-group to the sn-1 position of sn-glycerol 3-phosphate to form 1-acyl-sn-glycerol 3-phosphate (lysophosphatidic acid or LPA). The next three steps are localized to the endoplasmic reticulum membrane. The enzyme 1-acyl-sn-glycerol-3-phosphate acyltransferase converts LPA into phosphatidic acid (1,2-diacyl-sn-glycerol 3-phosphate) by esterifying an acyl-group to the sn-2 position of the glycerol backbone. Next, magnesium-dependent phosphatidate phosphatase catalyzes the conversion of phosphatidic acid into diacylglycerol. Last, the enzyme diacylglycerol O-acyltransferase synthesizes triacylglycerol from diacylglycerol and a fatty acyl-CoA.